EMBL GEMs Acidaminobacter hydrogenoformans DSM 2784: Membrane bioenergetics
Organism: Acidaminobacter hydrogenoformans DSM 2784
3 reactions and 2 genes.
The model file names no subsystems; reactions are grouped by the subsystem or pathway that their identifiers have in BiGG, VMH, KEGG or MetaCyc, so a group may be only a fragment of its pathway.

1. FMN reductase  NADPH dependent (FMNRy)
   FMN + H+ + NADPH => NADP+ + Flavin mononucleotide reduced  (cytosol)
   Genes: WP_092589661.1

2. NADH dehydrogenase  Menaquinone 7  no proton (NADH4)
   H+ + NADH + Menaquinone 7 => NAD+ + Menaquinol 7  (cytosol)
   Genes: WP_092589001.1

3. Nitrate reductase (NTR3B)
   2 H+ [cytosol] + Nitrate [cytosol] + Menaquinol 7 [cytosol] => H2O [cytosol] + Nitrite [cytosol] + 2 H+ [extracellular space] + Menaquinone 7 [cytosol]